One subsystem of Path2Models BMID000000142235, a genome-scale metabolic model of Escherichia coli (strain B / BL21-DE3): 11 reactions and 16 genes.
The model assigns no subsystems; reactions are grouped by the KEGG pathway of their KEGG reaction, so a group may be only a fragment of its pathway. Arrows are two-way because the pipeline did not curate directions.

reaction | equation | compartment | EC | gene rule | PMID
S-adenosylmethioninamine:spermidine 3-aminopropyltransferase | H(+) + 5'-S-methyl-5'-thioadenosine + spermine(4+) <=> spermidine(3+) + S-adenosylmethioninaminium | intracellular | 2.5.1.16, 2.5.1.22 | B21_00119 | -
3-Hydroxypropionyl-CoA hydro-lyase | H2O + acryloyl-CoA(4-) <=> 3-hydroxypropanoyl-CoA(4-) | intracellular | 4.2.1.116, 4.2.1.17 | B21_02226 or B21_03686 | -
beta-alanine:2-oxoglutarate aminotransferase | 3-oxopropanoate + L-glutamate <=> beta-alanine zwitterion + 2-oxoglutarate | intracellular | 2.6.1.19, 2.6.1.55 | B21_01290 or B21_02482 or MetaCyc_GIYE_2529_MONOMER | -
(R)-Pantoate:beta-alanine ligase (AMP-forming) | H(+) + diphosphate(3-) + AMP + (R)-pantothenate <=> beta-alanine zwitterion + ATP + (R)-pantoate | intracellular | 6.3.2.1 | B21_00131 or MetaCyc_GIYE_132_MONOMER | -
L-aspartate 1-carboxy-lyase (beta-alanine-forming) | H(+) + L-aspartate(1-) <=> CO(2) + beta-alanine zwitterion | intracellular | 4.1.1.11, 4.1.1.15 | B21_01464 or B21_03318 or B21_00129 or MetaCyc_GIYE_130_MONOMER | -
L-Alanine:3-oxopropanoate aminotransferase | 3-oxopropanoate + L-alanine zwitterion <=> beta-alanine zwitterion + pyruvate | intracellular | 2.6.1.18 | B21_01290 or B21_02482 | -
N-Carbamoyl-beta-alanine amidohydrolase | 2 H(+) + H2O + N-carbamoyl-beta-alaninate <=> CO(2) + beta-alanine zwitterion + NH4(+) | intracellular | 3.5.1.6 | - | -
5,6-Dihydrouracil:NADP+ oxidoreductase | H(+) + uracil + NADPH <=> NADP(+) + 5,6-dihydrouracil | intracellular | 1.3.1.1, 1.3.1.2 | - | -
5,6-Dihydrouracil amidohydrolase | H2O + 5,6-dihydrouracil <=> H(+) + N-carbamoyl-beta-alaninate | intracellular | 3.5.2.2 | B21_02668 or MetaCyc_GIYE_2726_MONOMER | -
5,6-Dihydrouracil:NAD+ oxidoreductase | H(+) + NADH(2-) + uracil <=> 5,6-dihydrouracil + NAD(+) | intracellular | 1.3.1.1 | MetaCyc_GIYE_2073_MONOMER | -
4-aminobutanal:NAD+ 1-oxidoreductase | H2O + 4-ammoniobutanal + NAD(+) <=> 2 H(+) + NADH(2-) + 4-aminobutanoate | intracellular | 1.2.1.-, 1.2.1.19, 1.2.1.3 | B21_01412 | -

Genes: B21_02668, MetaCyc_GIYE_2726_MONOMER, B21_01412, B21_00119, B21_02226, B21_03686, B21_01290, B21_02482, MetaCyc_GIYE_2529_MONOMER, B21_00131, MetaCyc_GIYE_132_MONOMER, B21_01464, B21_03318, B21_00129, MetaCyc_GIYE_130_MONOMER, MetaCyc_GIYE_2073_MONOMER

Subsystem: beta-Alanine metabolism